iST807 (jplfaria/play): genome-scale metabolic model of Methanosarcina acetivorans C2A
File iST807.xml in the GitHub repository jplfaria/play.

The model has 838 reactions, 805 metabolites and 807 genes. Metabolites by compartment: cytoplasm 663, extracellular 142.
The model file names no subsystems; reactions are grouped by the subsystem or pathway that their identifiers have in BiGG, VMH, KEGG or MetaCyc, so a group may be only a fragment of its pathway.

Subsystems (reactions, genes):
- Reactions with no subsystem: 123, 128
- Exchange and demand reactions: 72, 0
- Nucleotide Salvage Pathway: 65, 22
- Transport: 64, 85
- Cofactor and Prosthetic Group Biosynthesis: 53, 53
- Vitamins & Cofactor Biosynthesis: 32, 16
- Lipid & Cell Wall Metabolism: 27, 20
- Transport, extracellular: 24, 37
- Tyrosine, Tryptophan, and Phenylalanine Metabolism: 23, 28
- Arginine and proline metabolism: 22, 25
- Purine and Pyrimidine Biosynthesis: 19, 25
- Alternate Carbon Metabolism: 19, 21
- Coenzyme B Biosynthesis: 18, 5
- tRNA charging: 17, 66
- Methanogenesis: 15, 85
- Tetrahydramethanopterin Biosynthesis: 14, 5
- Valine, leucine, and isoleucine metabolism: 13, 16
- Glycolysis / Gluconeogenesis: 13, 21
- Threonine and Lysine Metabolism: 10, 8
- Cell Envelope Biosynthesis: 10, 11
- Vitamins and Cofactor Biosynthesis: 9, 8
- Methionine Metabolism: 9, 10
- Histidine metabolism: 9, 10
- Cysteine Metabolism: 8, 11
- Central Metabolism: 8, 14
- Nucleotide Metabolism: 7, 5
- Folate Metabolism: 7, 3
- Citric Acid Cycle: 6, 8
- Amino Acid Metabolism: 6, 9
- Pyruvate metabolism: 5, 5
- Alanine and Aspartate Metabolism: 5, 7
- Glycine, serine, alanine, and threonine metabolism: 5, 3
- Oxidative Phosphorylation: 5, 14
- Glutamate metabolism: 5, 11
- Anaplerotic Reactions: 5, 5
- Glycine and Serine Metabolism: 4, 5
- Coenzyme M Biosynthesis: 4, 1
- NAD Metabolism: 4, 4
- Carbohydrate Metabolism: 3, 3
- Riboflavin metabolism: 3, 2
- Pyrimidine metabolism: 3, 4
- Fructose and mannose metabolism: 3, 4
- Purine metabolism: 3, 3
- Nucleotides: 2, 2
- Thiamine metabolism: 2, 1
- Tryptophan metabolism: 2, 2
- Biomass and maintenance functions: 2, 1
- ROS Detoxification: 2, 2
- Aminosugar metabolism: 2, 1
- Glyoxylate and dicarboxylate metabolism: 2, 1
- Butanoate metabolism: 2, 1
- Energy Production and Conversion: 2, 1
- Inositol phosphate metabolism: 2, 3
- Murein Biosynthesis: 1, 1
- Alternate Carbon: 1, 1
- Pyruvate Met: 1, 1
- Methionine and cysteine metabolism: 1, 1
- IMP Biosynthesis: 1, 1
- Glycerolipid metabolism: 1, 2
- Redox Metabolism: 1, 1
- Sulfur metabolism: 1, 1
- Phenylalanine, tyrosine and tryptophan biosynthesis: 1, 2
- Nicotinate and nicotinamide metabolism: 1, 1
- Biotin metabolism: 1, 1
- beta-Alanine metabolism: 1, 1
- Secondary transporters: 1, 3
- Cofactor and Prosthetic Group Biosynthesis, Porphyrin and Chlorophyll Metabolism: 1, 2
- Porphyrin and chlorophyll metabolism: 1, 1
- Nucleotide interconversion: 1, 1
- Cholesterol metabolism: 1, 4
- Heme synthesis: 1, 1
- Galactose metabolism: 1, 1
- tRNA Metabolism: 1, 1
- Methylglyoxal Metabolism: 1, 1
- Amino acids and related molecules: 1, 1
- Sterol Biosynthesis: 1, 1
- Nitrogen metabolism: 1, 2
- Glutathione metabolism: 1, 1
- Photorespiration/Glyoxylate Degredation: 1, 1
- TCA cycle: 1, 2
- Transport of unknown mechanism: 1, 2
- Respiration: 1, 1
- Purine synthesis: 1, 1
- Tetrahydrobiopterin: 1, 1
- Valine, leucine and isoleucine biosynthesis: 1, 3
- Amino sugar and nucleotide sugar metabolism: 1, 1
- Glycerophospholipid metabolism: 1, 1
- Pentose phosphate pathway: 1, 1
- Vitamin B12 metabolism: 1, 1
- Tyrosine metabolism: 1, 1
- Aminosugars metabolism: 1, 3
- Pentose and glucuronate interconversions: 1, 1